Pathway: ABC transporters - Helicobacter pylori Cuz20
KEGG pathway hpu02010
Organism: Helicobacter pylori Cuz20 (Prokaryotes > Bacteria > Campylobacterota > Helicobacter)
The steps and any description are KEGG's general ones. This genome's genes are matched to them by orthology.
Class: Environmental Information Processing > Membrane transport

The ATP-binding cassette (ABC) transporters form one of the largest known protein families, and are widespread in bacteria, archaea, and eukaryotes. They couple ATP hydrolysis to active transport of a wide variety of substrates such as ions, sugars, lipids, sterols, peptides, proteins, and drugs. The structure of a prokaryotic ABC transporter usually consists of three components; typically two integral membrane proteins each having six transmembrane segments, two peripheral proteins that bind and hydrolyze ATP, and a periplasmic (or lipoprotein) substrate-binding protein. Many of the genes for the three components form operons as in fact observed in many bacterial and archaeal genomes. On the other hand, in a typical eukaryotic ABC transporter, the membrane spanning protein and the ATP-binding protein are fused, forming a multi-domain protein with the membrane-spanning domain (MSD) and the nucleotide-binding domain (NBD).

## Interactions and regulation (reference wiring, genes placed by orthology)
* Molybdate is linked to the complex of HPCU_02605 [modC] + HPCU_02600 [modB] + HPCU_02595 [modA] (relation type not given).
* L-Cystine is linked to the complex of HPCU_04945 [tcyB] + HPCU_04950 [tcyA] (relation type not given).
* Lipopolysaccharide is linked to the complex of HPCU_03835 [lptB] + HPCU_07550 [lptG] + HPCU_05530 [lptF] (relation type not given).
* Betaine/Choline/L-Proline is linked to the complex of HPCU_04335 [opuA] + HPCU_04330 [opuC] (relation type not given).
* D-Methionine is linked to the complex of HPCU_08070 [metN] + HPCU_08075 [metI] + HPCU_08010 [metQ] (relation type not given).
* Dipeptide/Heme/5-Aminolevulinate is linked to the complex of HPCU_01845 [dppF] + HPCU_01840 [dppD] + HPCU_01835 [dppC] + HPCU_01830 [dppB] + ABC-type transport system (relation type not given).
* Phospholipid is linked to the complex of HPCU_07385 [mlaF] + HPCU_07390 [mlaE] + HPCU_07380 [mlaD] (relation type not given).

## Genes
* HPCU_02595: molybdenum ABC transporter ModA [K02020]
* HPCU_02600: molybdenum ABC transporter ModB [K02018]
* HPCU_02605: molybdenum ABC transporter ModD [K02017; EC 7.3.2.5]
* HPCU_04330: osmoprotection protein (proWX) [K05845]
* HPCU_04335: osmoprotection protein (proV) [K05847; EC 7.6.2.9]
* HPCU_07380: ABC transport system substrate binding protein [K02067]
* HPCU_07390: putative ABC transport system permease protein [K02066]
* HPCU_07385: ABC transporter ATP-binding protein [K02065]
* HPCU_04950: ABC-type polar amino acid transport,periplasmic component [K02424]
* HPCU_04945: amino acid ABC transporter, permease protein [K10009]
* HPCU_08010: outer membrane protein [K02073]
* HPCU_08075: ABC transporter, permease protein [K02072]
* HPCU_08070: DL-methionine transporter ATP-binding subunit [K02071]
* ABC-type transport system (HPCU_01825): putative dipeptide transporter protein 1; putative signal peptide [K12368]
* HPCU_01830: dipeptide permease protein [K12369]
* HPCU_01835: dipeptide permease protein [K12370]
* HPCU_01840: dipeptide ABC transporter [K12371]
* HPCU_01845: dipeptide transport system atp-binding protein [K12372]
* HPCU_06400: hypothetical protein [K13893]
* HPCU_06395: oligopeptide ABC transporter, permease protein [K13894]
* HPCU_01580: oligopeptide permease integral membrane protein [K13895]
* HPCU_01575: oligopeptide permease ATPase protein [K13896]
* HPCU_05530: hypothetical protein [K07091]
* HPCU_07550: hypothetical protein [K11720]
* HPCU_03835: putative abc transporter, ATP-binding protein [K06861; EC 7.5.2.5]
* HPCU_03995: cell division membrane protein (ftsX) [K09811]
* HPCU_03990: cell division protein [K09812]
* HPCU_02155: multidrug resistance protein (msbA) [K11085; EC 7.5.2.6]
